# Cardiolipin Biosynthesis CL(a-13:0/i-24:0/i-21:0/a-13:0) (SMP0049070, PW049978)

Organism: Homo sapiens
Category: Disease

## Description
Cardiolipin (CL) is an important component of the inner mitochondrial membrane where it constitutes about 20% of the total lipid composition. It is essential for the optimal function of numerous enzymes that are involved in mitochondrial energy metabolism. (Wikipedia) Cardiolipin biosynthesis occurs mainly in the mitochondria, but there also exists an alternative synthesis route for CDP-diacylglycerol that takes place in the endoplasmic reticulum. This second route may supplement this pathway. All membrane-localized enzymes are coloured dark green in the image. First, dihydroxyacetone phosphate (or glycerone phosphate) from glycolysis is used by the cytosolic enzyme glycerol-3-phosphate dehydrogenase [NAD(+)] to synthesize sn-glycerol 3-phosphate. Second, the mitochondrial outer membrane enzyme glycerol-3-phosphate acyltransferase esterifies an acyl-group to the sn-1 position of sn-glycerol 3-phosphate to form 1-acyl-sn-glycerol 3-phosphate (lysophosphatidic acid or LPA). Third, the enzyme 1-acyl-sn-glycerol-3-phosphate acyltransferase converts LPA into phosphatidic acid (PA or 1,2-diacyl-sn-glycerol 3-phosphate) by esterifying an acyl-group to the sn-2 position of the glycerol backbone. PA is then transferred to the inner mitochondrial membrane to continue cardiolipin synthesis. Fourth, magnesium-dependent phosphatidate cytidylyltransferase catalyzes the conversion of PA into CDP-diacylglycerol. Fifth, CDP-diacylglycerol--glycerol-3-phosphate 3-phosphatidyltransferase synthesizes phosphatidylglycerophosphate (PGP). Sixth, phosphatidylglycerophosphatase and protein-tyrosine phosphatase dephosphorylates PGP to form phosphatidylglycerol (PG). Last, cardiolipin synthase catalyzes the synthesis of cardiolipin by transferring a phosphatidyl group from a second CDP-diacylglycerol to PG. It requires a divalent metal cation cofactor. Newly synthesized cardiolipins undergo remodeling, a process carried out by the enzyme tafazzin. A mutated tafazzin gene disrupts this post-synthetic remodeling and causes Barth syndrome (BTHS), an X-linked human disease (PMID: 16973164). BTHS patients seem to lack acyl specificity and consequently, many potential cardiolipin species can exist (PMID: 16226238).

## Reactions and transport
1. NADH + Dihydroxyacetone phosphate + Hydrogen Ion => NAD + Glycerol 3-phosphate; enzyme: Glycerol-3-phosphate dehydrogenase [NAD(+)], cytoplasmic (GPD1)
2. Anteisotridecanoyl-CoA + Glycerol 3-phosphate => Coenzyme A + LPA(a-13:0/0:0); enzyme: Glycerol-3-phosphate acyltransferase 1, mitochondrial (GPAM)
3. Isotetracosanoyl-CoA + LPA(a-13:0/0:0) => Coenzyme A + PA(a-13:0/i-24:0); enzyme: 1-acyl-sn-glycerol-3-phosphate acyltransferase epsilon (AGPAT5)
4. PA(a-13:0/i-24:0) + Cytidine triphosphate => CDP-DG(a-13:0/i-24:0) + Pyrophosphate; enzyme: Phosphatidate cytidylyltransferase 2 (CDS2); EC 2.7.7.41
5. CDP-DG(a-13:0/i-24:0) + Glycerol 3-phosphate => Cytidine monophosphate + PGP(a-13:0/i-24:0); enzyme: CDP-diacylglycerol--glycerol-3-phosphate 3-phosphatidyltransferase, mitochondrial (PGS1); EC 2.7.8.5
6. Water + PGP(a-13:0/i-24:0) => PG(a-13:0/i-24:0) + Phosphate; enzyme: Phosphatidylglycerophosphatase and protein-tyrosine phosphatase 1 (PTPMT1)
7. CDP-DG(i-21:0/a-13:0) + PG(a-13:0/i-24:0) => Cytidine monophosphate + CL(a-13:0/i-24:0/i-21:0/a-13:0); enzyme: Cardiolipin synthase (CRLS1)

## Linked pathways
Glycolysis via Dihydroxyacetone phosphate

## Proteins
Phosphatidate cytidylyltransferase 2 (CDS2, O95674); Cardiolipin synthase (CRLS1, Q9UJA2); CDP-diacylglycerol--glycerol-3-phosphate 3-phosphatidyltransferase, mitochondrial (PGS1, Q32NB8); Glycerol-3-phosphate acyltransferase 1, mitochondrial (GPAM, Q9HCL2); Glycerol-3-phosphate dehydrogenase [NAD(+)], cytoplasmic (GPD1, P21695); Phosphatidylglycerophosphatase and protein-tyrosine phosphatase 1 (PTPMT1, Q8WUK0); 1-acyl-sn-glycerol-3-phosphate acyltransferase epsilon (AGPAT5, Q9NUQ2)

## Metabolites
Anteisotridecanoyl-CoA; CDP-DG(a-13:0/i-24:0); CDP-DG(i-21:0/a-13:0); CL(a-13:0/i-24:0/i-21:0/a-13:0); Coenzyme A; Cytidine monophosphate; Cytidine triphosphate; Dihydroxyacetone phosphate; Glycerol 3-phosphate; Hydrogen Ion; Isotetracosanoyl-CoA; LPA(a-13:0/0:0); NAD; NADH; PA(a-13:0/i-24:0); PG(a-13:0/i-24:0); PGP(a-13:0/i-24:0); Phosphate; Pyrophosphate; Water

## References
PMID 16678169, PMID 21173190, PMID 22409430, PMID 18238778, PMID 16460752, PMID 24549054, PMID 7772607, PMID 14702039, PMID 17974005